Lysine degradation in Bacillus subtilis subsp. subtilis str. 168
Subsystem of KBase model GCF_000009045.1, a genome-scale metabolic model of Bacillus subtilis subsp. subtilis str. 168. It holds 4 reactions and 6 genes.
The model file names no subsystems; reactions are grouped by the subsystem or pathway that their identifiers have in BiGG, VMH, KEGG or MetaCyc, so a group may be only a fragment of its pathway.

1. L-lysine carboxy-lyase (cadaverine-forming), EC 4.1.1.18
   L-Lysine + H+ => CO2 + Cadaverine  (cytosol)
   Genes: speA

2. 6-Amino-2-oxohexanoate cyclation
   2-Oxo-6-aminocaproate => H2O + H+ + delta1-Piperideine-2-carboxylate  (cytosol)

3. L-Lysine 2,3-aminomutase, EC 5.4.3.2
   L-Lysine <=> L-beta-Lysine  (cytosol)
   Genes: kamA

4. Butanoyl-CoA:(acceptor) 2,3-oxidoreductase, EC 1.3.1.44, 1.3.8.1
   NADH + H+ + Crotonyl-CoA => NAD + Butyryl-CoA  (cytosol)
   Genes: ydbM and mmgC and fadE and acdA